Path2Models BMID000000142674: Pentose phosphate pathway
Organism: Acinetobacter baumannii TYTH-1
20 reactions and 18 genes.
The model assigns no subsystems; reactions are grouped by the KEGG pathway of their KEGG reaction, so a group may be only a fragment of its pathway. Arrows are two-way because the pipeline did not curate directions.

reaction | equation | compartment | EC | gene rule | PMID
MNXR2184_i: D-fructose-1,6-bisphosphate D-glyceraldehyde-3-phosphate-lyase (glycerone-phosphate-forming) | D-fructofuranose 1,6-bisphosphate(4-) <=> D-glyceraldehyde 3-phosphate + glycerone phosphate | intracellular | 4.1.2.13 | M3Q_1944 | -
MNXR1488_i: 2-dehydro-3-deoxy-D-gluconate-6-phosphate D-glyceraldehyde-3-phosphate-lyase | pyruvate + D-glyceraldehyde 3-phosphate <=> 2-dehydro-3-deoxy-6-phosphonato-D-gluconate(3-) | intracellular | 4.1.2.-, 4.1.2.14 | M3Q_740 | -
MNXR1874_i: 6-Phospho-D-gluconate hydro-lyase(2-dehydro-3-deoxy-6-phospho-D-gluconate-forming) | H2O + 2-dehydro-3-deoxy-6-phosphonato-D-gluconate(3-) <=> 6-phosphonatooxy-D-gluconate | intracellular | 4.2.1.12 | M3Q_739 | -
MNXR2794_i: ATP:D-Gluconate 6-phosphotransferase | H(+) + 6-phosphonatooxy-D-gluconate + ADP <=> ATP + D-gluconate | intracellular | 2.7.1.12 | M3Q_742 | -
MNXR6884_i: D-gluconate:NADP+ 2-oxidoreductase | H(+) + 2-dehydro-D-gluconate + NADPH <=> D-gluconate + NADP(+) | intracellular | 1.1.1.215 | M3Q_2716 | -
MNXR59281_i: D-Gluconate:(acceptor) 2-oxidoreductase | H(+) + D-gluconate + FAD <=> H(+) + FADH2 + 2-dehydro-D-gluconate | intracellular | 1.1.99.3 | M3Q_2716 | -
MNXR56324_i: Sedoheptulose-7-phosphate:D-glyceraldehyde-3-phosphate glycolaldehyde transferase | sedoheptulose 7-phosphate(2-) + D-glyceraldehyde 3-phosphate <=> D-xylulose 5-phosphate(2-) + D-ribose 5-phosphate | intracellular | 2.2.1.1 | M3Q_1268 or M3Q_1269 or M3Q_1917 | -
MNXR55861_i: ATP:D-ribose-5-phosphate diphosphotransferase | H(+) + AMP + 5-phosphoribosyl diphosphate <=> ATP + D-ribose 5-phosphate | intracellular | 2.7.6.1 | M3Q_1033 or M3Q_2221 | -
MNXR55894_i: D-ribose-5-phosphate aldose-ketose-isomerase | D-ribulose 5-phosphate(2-) <=> D-ribose 5-phosphate | intracellular | 5.3.1.20, 5.3.1.6 | M3Q_2373 | -
MNXR55844_i: D-Ribose 1,5-phosphomutase | alpha-D-ribose 1-phosphate(2-) <=> D-ribose 5-phosphate | intracellular | 5.4.2.2, 5.4.2.7 | M3Q_1083 | -
MNXR4653_i: D-Ribulose-5-phosphate 3-epimerase | D-xylulose 5-phosphate(2-) <=> D-ribulose 5-phosphate(2-) | intracellular | 5.1.3.1 | M3Q_894 | -
MNXR35646_i: D-Fructose 6-phosphate:D-glyceraldehyde-3-phosphate glycolaldehyde transferase | D-xylulose 5-phosphate(2-) + D-erythrose 4-phosphate(2-) <=> D-glyceraldehyde 3-phosphate + beta-D-fructofuranose 6-phosphate(2-) | intracellular | 2.2.1.1 | M3Q_1268 or M3Q_1269 or M3Q_1917 | -
MNXR35645_i: sedoheptulose-7-phosphate:D-glyceraldehyde-3-phosphate glyceronetransferase | D-erythrose 4-phosphate(2-) + beta-D-fructofuranose 6-phosphate(2-) <=> sedoheptulose 7-phosphate(2-) + D-glyceraldehyde 3-phosphate | intracellular | 2.2.1.2 | M3Q_2508 | -
MNXR39683_i: D-Fructose-1,6-bisphosphate 1-phosphohydrolase | H2O + D-fructofuranose 1,6-bisphosphate(4-) <=> beta-D-fructofuranose 6-phosphate(2-) + phosphate | intracellular | 3.1.3.11 | M3Q_3072 | -
MNXR35757_i: alpha-D-Glucose 6-phosphate ketol-isomerase | beta-D-fructofuranose 6-phosphate(2-) <=> alpha-D-glucose 6-phosphate(2-) | intracellular | 5.3.1.9 | M3Q_300 | -
MNXR6501_i: alpha-D-Glucose 6-phosphate ketol-isomerase | alpha-D-glucose 6-phosphate(2-) <=> beta-D-glucose 6-phosphate(2-) | intracellular | 5.1.3.15, 5.3.1.9 | M3Q_300 | -
MNXR39694_i: ATP:D-fructose-6-phosphate 1-phosphotransferase | H(+) + D-fructofuranose 1,6-bisphosphate(4-) + ADP <=> ATP + beta-D-fructofuranose 6-phosphate(2-) | intracellular | 2.7.1.11 | M3Q_3072 | -
MNXR39702_i: ADP:D-fructose-6-phosphate 1-phosphotransferase | H(+) + AMP + D-fructofuranose 1,6-bisphosphate(4-) <=> ADP + beta-D-fructofuranose 6-phosphate(2-) | intracellular | 2.7.1.146 | M3Q_3072 | -
MNXR36337_i: D-glucose:ubiquinone oxidoreductase | D-glucono-1,5-lactone + Ubiquinol <=> D-glucopyranose + Ubiquinone | intracellular | 1.1.5.2 | M3Q_2417 or M3Q_3334 | -
MNXR56635_i: D-glucose:acceptor 1-oxidoreductase | AH2 + D-glucono-1,5-lactone <=> D-glucopyranose + an oxidized electron acceptor | intracellular | 1.1.99.10, 1.1.99.35 | M3Q_2417 or M3Q_3334 | -